Achromobacter xylosoxidans GCA_008631215.1 (cristalzucsd/Achromobacter_xylosoxidans): genome-scale metabolic model of Achromobacter xylosoxidans
File GCA_008631215.mat in the GitHub repository cristalzucsd/Achromobacter_xylosoxidans.

The model has 2130 reactions, 1774 metabolites and 1181 genes. Metabolites by compartment: cytoplasm 1014, periplasm 398, extracellular 362.
The model file names no subsystems; reactions are grouped by the subsystem or pathway that their identifiers have in BiGG, VMH, KEGG or MetaCyc, so a group may be only a fragment of its pathway.

Subsystems (reactions, genes):
- Exchange and demand reactions: 356, 0
- Transport, Inner Membrane: 260, 217
- Cofactor and Prosthetic Group Biosynthesis: 191, 153
- Alternate Carbon Metabolism: 169, 151
- Glycerophospholipid metabolism: 159, 32
- Nucleotide Salvage Pathway: 126, 59
- Cell Envelope Biosynthesis: 113, 66
- Transport, Outer Membrane Porin: 92, 37
- Inorganic Ion Transport and Metabolism: 78, 50
- Membrane Lipid Metabolism: 43, 42
- Lipopolysaccharide Biosynthesis / Recycling: 41, 34
- Transport: 40, 3
- Arginine and proline metabolism: 35, 32
- Murein Recycling: 32, 25
- Oxidative Phosphorylation: 31, 74
- Transport, Outer Membrane: 30, 14
- Purine and Pyrimidine Biosynthesis: 27, 22
- Tyrosine, Tryptophan, and Phenylalanine Metabolism: 22, 40
- Glycolysis / Gluconeogenesis: 19, 24
- Threonine and Lysine Metabolism: 19, 23
- Reactions with no subsystem: 19, 9
- Glycine and Serine Metabolism: 18, 30
- Methionine Metabolism: 18, 21
- Nitrogen metabolism: 17, 18
- Valine, leucine, and isoleucine metabolism: 16, 21
- Histidine metabolism: 14, 18
- Murein Biosynthesis: 14, 12
- Cysteine Metabolism: 13, 33
- Citric Acid Cycle: 11, 23
- Pentose phosphate pathway: 11, 11
- Pyruvate metabolism: 10, 14
- Alanine and Aspartate Metabolism: 9, 8
- Anaplerotic Reactions: 8, 12
- Folate Metabolism: 8, 18
- Metabolite Repair: 8, 2
- Methylglyoxal Metabolism: 6, 8
- Glutamate metabolism: 6, 12
- Intracellular demand: 6, 0
- Glyoxylate Metabolism: 5, 5
- Tyrosine metabolism: 4, 4
- Amino Acid Metabolism: 4, 0
- Valine, leucine and isoleucine degradation: 3, 7
- ROS Detoxification: 2, 6
- Alternate Carbon: 2, 1
- Biomass and maintenance functions: 2, 2
- Butanoate metabolism: 1, 2
- Nucleotides and nucleic acids: 1, 1
- Other Amino Acid Metabolism: 1, 3
- Selenoamino acid metabolism: 1, 1
- Cofactor and Prosthetic Group Metabolism: 1, 7
- Iron uptake and metabolism: 1, 1
- Benzoate degradation: 1, 10
- Glutathione metabolism: 1, 1
- Terpenoid backbone biosynthesis: 1, 1
- Glycine, serine and threonine metabolism: 1, 1
- Alternate Carbon and Nitrogen source, Amines and Polyamines Metabolism: 1, 1
- Sulfite metabolism: 1, 1
- Riboflavin metabolism: 1, 1

Biomass reaction E. coli biomass objective function (iML1515) - core - with 75.37 GAM estimate: 0.000714625 10-Formyltetrahydrofolate [cytoplasm] + 0.000714625 Pyridoxal 5'-phosphate [cytoplasm] + 0.000492846 Two disacharide linked murein units, tripeptide crosslinked tetrapeptide (A2pm->D-ala) (middle of chain) [periplasm] + 0.192098 L-Threonine [cytoplasm] + 0.000714625 Reduced glutathione [cytoplasm] + 0.000714625 Thiamine diphosphate [cytoplasm] + 0.000255337 Nickel [cytoplasm] + 0.000546247 Manganese [cytoplasm] + 2.24322e-05 Molybdopterin guanine dinucleotide [cytoplasm] + 0.000714625 Siroheme [cytoplasm] + 0.279582 L-Serine [cytoplasm] + 0.176177 CTP [cytoplasm] + 0.000894083 Acetyl-CoA [cytoplasm] + 0.237993 L-Arginine [cytoplasm] + 0.315858 L-Aspartate [cytoplasm] + 0.00109567 Two linked disacharide tripeptide murein units (uncrosslinked, middle of chain) [periplasm] + 0.000714625 5-Methyltetrahydrofolate [cytoplasm] + 0.00586762 Nicotinamide adenine dinucleotide [cytoplasm] + 0.00685773 Magnesium [cytoplasm] + 0.438244 L-Methionine [cytoplasm] + 0.010287 Ammonium [cytoplasm] + 0.000714625 Chorismate [cytoplasm] + 0.000269566 Zinc [cytoplasm] + 0.000714625 Ubiquinol-8 [cytoplasm] + 0.550902 L-Tyrosine [cytoplasm] + 0.0116256 L-Cysteine [cytoplasm] + 0.000714625 S-Adenosyl-L-methionine [cytoplasm] + 0.280834 L-Tryptophan [cytoplasm] + 0.111063 L-Lysine [cytoplasm] + 75.4606 ATP [cytoplasm] + 0.000714625 5,6,7,8-Tetrahydrofolate [cytoplasm] + 0.0197853 DTTP [cytoplasm] + 0.126409 Phosphatidylethanolamine (dihexadecanoyl, n-C16:0) [periplasm] + 0.0303372 Phosphatidylglycerol (dihexadecanoyl, n-C16:0) [periplasm] + 0.302691 Glycogen [cytoplasm] + 0.0417704 DCTP [cytoplasm] + 0.00842653 Cardiolipin (tetrahexadecanoyl, n-C16:0) [periplasm] + 0.000282021 Cardiolipin (tetraoctadec-11-enoyl, n-C18:1) [periplasm] + 0.00423127 Phosphatidylethanolamine (dioctadec-11-enoyl, n-C18:1) [periplasm] + 1.97629e-05 Co2+ [cytoplasm] + 0.0834495 UTP [cytoplasm] + 0.154303 Potassium [cytoplasm] + 0.00530832 Fe2+ [cytoplasm] + 0.0197611 DATP [cytoplasm] + 0.00143246 Nicotinamide adenine dinucleotide phosphate [cytoplasm] + 0.169985 L-Glutamate [cytoplasm] + 0.385286 L-Isoleucine [cytoplasm] + 0.000714625 Heme O [cytoplasm] + 0.00438347 Two linked disacharide tetrapeptide murein units (uncrosslinked, middle of chain) [periplasm] + 0.0839953 L-Glutamine [cytoplasm] + 0.00101551 Phosphatidylglycerol (dioctadec-11-enoyl, n-C18:1) [periplasm] + 0.00617235 Iron (Fe3+) [cytoplasm] + 2.24322e-05 Molybdopterin cytosine dinucleotide [cytoplasm] + 0.166992 L-Alanine [cytoplasm] + 0.537977 L-Phenylalanine [cytoplasm] + 0.000714625 5,10-Methylenetetrahydrofolate [cytoplasm] + 0.000560476 Copper [cytoplasm] + 0.000176253 Undecaprenyl diphosphate [cytoplasm] + 0.0152015 KDO(2)-lipid IV(A) [extracellular] + 70.457 H2O [cytoplasm] + 0.00411464 Calcium [cytoplasm] + 0.0813022 Glycine [cytoplasm] + 9.93425e-05 Malonyl CoA [cytoplasm] + 0.00443805 Two disacharide linked murein units, tetrapeptide corsslinked tetrapeptide (A2pm->D-ala) (middle of chain) [periplasm] + 0.00411464 Chloride [cytoplasm] + 0.00802618 Phosphatidylethanolamine (dihexadec-9enoyl, n-C16:1) [periplasm] + 0.00822014 L-Histidine [cytoplasm] + 2.05534e-05 [2Fe-2S] iron-sulfur cluster [cytoplasm] + 0.000714625 Riboflavin [cytoplasm] + 0.00192628 Phosphatidylglycerol (dihexadec-9-enoyl, n-C16:1) [periplasm] + 0.00342926 Sulfate [cytoplasm] + 0.106617 Putrescine [cytoplasm] + 0.17603 GTP [cytoplasm] + 6.4092e-06 Biotin [cytoplasm] + 0.000714625 Protoheme [cytoplasm] + 0.00107354 Nicotinamide adenine dinucleotide phosphate - reduced [cytoplasm] + 0.241178 L-Valine [cytoplasm] + 0.319096 L-Proline [cytoplasm] + 5.53361e-06 Molybdate [cytoplasm] + 0.000205534 [4Fe-4S] iron-sulfur cluster [cytoplasm] + 0.000144207 Nicotinamide adenine dinucleotide - reduced [cytoplasm] + 0.00184585 Coenzyme A [cytoplasm] + 0.192098 L-Asparagine [cytoplasm] + 0.315858 L-Leucine [cytoplasm] + 0.00054824 Three disacharide linked murein units (tetrapeptide crosslinked tetrapeptide (A2pm->D-ala) & tetrapeptide corsslinked tetrapeptide (A2pm->D-ala)) (middle of chain) [periplasm] + 0.0417354 DGTP [cytoplasm] + 0.000714625 Flavin adenine dinucleotide oxidized [cytoplasm] + 0.000314051 Succinyl-CoA [cytoplasm] + 0.000535079 Cardiolipin (tetrahexadec-9-enoyl, n-C16:1) [periplasm] => 75.3772 H+ [cytoplasm] + 75.3772 ADP [cytoplasm] + 75.3741 Phosphate [cytoplasm] + 0.642056 Diphosphate [cytoplasm]

Biomass reaction E. coli biomass objective function (iML1515) - WT - with 75.37 GAM estimate: 0.000223 10-Formyltetrahydrofolate [cytoplasm] + 0.000223 Pyridoxal 5'-phosphate [cytoplasm] + 0.000605 Two disacharide linked murein units, tripeptide crosslinked tetrapeptide (A2pm->D-ala) (middle of chain) [periplasm] + 0.246506 L-Threonine [cytoplasm] + 0.000223 Adenosylcobalamin [cytoplasm] + 0.000223 Reduced glutathione [cytoplasm] + 0.000223 Thiamine diphosphate [cytoplasm] + 0.000307 Nickel [cytoplasm] + 0.000658 Manganese [cytoplasm] + 7e-06 Molybdopterin guanine dinucleotide [cytoplasm] + 0.000223 Siroheme [cytoplasm] + 0.209684 L-Serine [cytoplasm] + 0.129799 CTP [cytoplasm] + 0.000279 Acetyl-CoA [cytoplasm] + 0.28742 L-Arginine [cytoplasm] + 0.234232 L-Aspartate [cytoplasm] + 0.001345 Two linked disacharide tripeptide murein units (uncrosslinked, middle of chain) [periplasm] + 0.000223 5-Methyltetrahydrofolate [cytoplasm] + 0.001787 Nicotinamide adenine dinucleotide [cytoplasm] + 0.008253 Magnesium [cytoplasm] + 0.149336 L-Methionine [cytoplasm] + 0.012379 Ammonium [cytoplasm] + 0.000223 Chorismate [cytoplasm] + 0.000324 Zinc [cytoplasm] + 0.000223 Ubiquinol-8 [cytoplasm] + 0.133993 L-Tyrosine [cytoplasm] + 0.088988 L-Cysteine [cytoplasm] + 0.000223 S-Adenosyl-L-methionine [cytoplasm] + 0.055234 L-Tryptophan [cytoplasm] + 0.333448 L-Lysine [cytoplasm] + 75.5522 ATP [cytoplasm] + 0.000223 5,6,7,8-Tetrahydrofolate [cytoplasm] + 0.024805 DTTP [cytoplasm] + 0.044164 Phosphatidylethanolamine (dihexadecanoyl, n-C16:0) [periplasm] + 0.010599 Phosphatidylglycerol (dihexadecanoyl, n-C16:0) [periplasm] + 0.154187 Glycogen [cytoplasm] + 0.025612 DCTP [cytoplasm] + 0.002944 Cardiolipin (tetrahexadecanoyl, n-C16:0) [periplasm] + 0.00118 Cardiolipin (tetraoctadec-11-enoyl, n-C18:1) [periplasm] + 0.008151 Core oligosaccharide lipid A [extracellular] + 0.017704 Phosphatidylethanolamine (dioctadec-11-enoyl, n-C18:1) [periplasm] + 2.4e-05 Co2+ [cytoplasm] + 0.140101 UTP [cytoplasm] + 0.18569 Potassium [cytoplasm] + 0.006388 Fe2+ [cytoplasm] + 0.024805 DATP [cytoplasm] + 0.000112 Nicotinamide adenine dinucleotide phosphate [cytoplasm] + 0.255712 L-Glutamate [cytoplasm] + 0.006744 Spermidine [cytoplasm] + 0.282306 L-Isoleucine [cytoplasm] + 0.000223 Heme O [cytoplasm] + 0.005381 Two linked disacharide tetrapeptide murein units (uncrosslinked, middle of chain) [periplasm] + 0.255712 L-Glutamine [cytoplasm] + 0.004249 Phosphatidylglycerol (dioctadec-11-enoyl, n-C18:1) [periplasm] + 0.007428 Iron (Fe3+) [cytoplasm] + 7e-06 Molybdopterin cytosine dinucleotide [cytoplasm] + 0.499149 L-Alanine [cytoplasm] + 0.180021 L-Phenylalanine [cytoplasm] + 0.000223 5,10-Methylenetetrahydrofolate [cytoplasm] + 0.000223 2-Demethylmenaquinol 8 [cytoplasm] + 0.000674 Copper [cytoplasm] + 3e-06 Lipoate (protein bound) [cytoplasm] + 5.5e-05 Undecaprenyl diphosphate [cytoplasm] + 70.0288 H2O [cytoplasm] + 0.004952 Calcium [cytoplasm] + 0.595297 Glycine [cytoplasm] + 3.1e-05 Malonyl CoA [cytoplasm] + 0.005448 Two disacharide linked murein units, tetrapeptide corsslinked tetrapeptide (A2pm->D-ala) (middle of chain) [periplasm] + 0.000223 Menaquinol 8 [cytoplasm] + 0.004952 Chloride [cytoplasm] + 0.03435 Phosphatidylethanolamine (dihexadec-9enoyl, n-C16:1) [periplasm] + 0.092056 L-Histidine [cytoplasm] + 2.5e-05 [2Fe-2S] iron-sulfur cluster [cytoplasm] + 0.000223 Riboflavin [cytoplasm] + 0.008244 Phosphatidylglycerol (dihexadec-9-enoyl, n-C16:1) [periplasm] + 0.004126 Sulfate [cytoplasm] + 0.03327 Putrescine [cytoplasm] + 0.209121 GTP [cytoplasm] + 2e-06 Biotin [cytoplasm] + 0.000223 Protoheme [cytoplasm] + 0.000335 Nicotinamide adenine dinucleotide phosphate - reduced [cytoplasm] + 0.411184 L-Valine [cytoplasm] + 0.214798 L-Proline [cytoplasm] + 7e-06 Molybdate [cytoplasm] + 0.000248 [4Fe-4S] iron-sulfur cluster [cytoplasm] + 4.5e-05 Nicotinamide adenine dinucleotide - reduced [cytoplasm] + 0.000168 Coenzyme A [cytoplasm] + 0.234232 L-Asparagine [cytoplasm] + 0.437778 L-Leucine [cytoplasm] + 0.000223 Enterochelin [cytoplasm] + 0.000673 Three disacharide linked murein units (tetrapeptide crosslinked tetrapeptide (A2pm->D-ala) & tetrapeptide corsslinked tetrapeptide (A2pm->D-ala)) (middle of chain) [periplasm] + 0.025612 DGTP [cytoplasm] + 0.000223 Flavin adenine dinucleotide oxidized [cytoplasm] + 9.8e-05 Succinyl-CoA [cytoplasm] + 0.00229 Cardiolipin (tetrahexadec-9-enoyl, n-C16:1) [periplasm] => 75.3772 H+ [cytoplasm] + 75.3772 ADP [cytoplasm] + 75.3732 Phosphate [cytoplasm] + 0.749831 Diphosphate [cytoplasm]